model_modified (SysBioChalmers/EnzymeConstrained_humanModels): Purine metabolism
Organism: Homo sapiens
88 reactions and 89 genes.

- ADP + H2O -> AMP + H+ + Pi in the cytosol. HMR_3998 (EC 3.6.1.5, 3.6.1.6), encoded by ENTPD2 or ENTPD1 or CANT1 or ENTPD5 or ENTPD4 or ENTPD6. PMID 11278936.
- ATP -> cAMP + PPi in the cytosol. HMR_4000 (EC 4.6.1.1, 4.6.1.2), encoded by ADCY7 or ADCY3 or NPR2. PMID 10966920, 15659711.
- cAMP + H2O -> AMP + H+ in the cytosol. HMR_4014 (EC 3.1.4.17), encoded by PDE4A or PDE8A or PDE8B or PDE4D or PDE1B or IL18BP or PDE5A or PDE6D or PDE9A or PDE4B or PDE7A. PMID 10441464, 11368177, 14604994, 17324123, 3007144.
- 2 ADP <-> AMP + ATP in the cytosol. HMR_4002 (EC 2.7.4.3), encoded by AK2 or AK6 or AK1 or AK7 or AK3 or AK9 or AK4 or TAF9. PMID 16798851, 1969292, 211388, 6182143, 6244157.
- 2 ADP <-> AMP + ATP in the mitochondria. HMR_4004 (EC 2.7.4.3), encoded by AK2 or AK6 or AK1 or AK7 or AK3 or AK9 or AK4 or TAF9. PMID 16798851, 1969292, 211388, 6182143, 6244157.
- AMP + H2O -> adenosine + Pi in the cytosol. HMR_4010 (EC 3.1.3.5), encoded by ACP3 or NT5C2 or NT5C3A or NT5C or NT5E or NT5C3B or RBAK or NT5M. PMID 1550832.
- adenosine + ATP -> ADP + AMP + H+ in the cytosol. HMR_4012 (EC 2.7.1.20, 2.7.1.74), encoded by ADK or DCK. PMID 132087, 3030413, 6315069.
- adenosine + H2O -> inosine + NH3 in the cytosol. HMR_4481 (EC 3.5.4.4), encoded by ADA2. PMID 15016824.
- inosine + Pi <-> hypoxanthine + ribose-1-phosphate in the cytosol. HMR_4574 (EC 2.4.2.1), encoded by PNP. PMID 2301, 37803.
- IMP + PPi <-> hypoxanthine + PRPP in the cytosol. HMR_4418 (EC 2.4.2.8), encoded by HPRT1. PMID 16861950.
- 2-deoxy-D-ribose-1-phosphate + hypoxanthine <-> deoxyinosine + Pi in the cytosol. HMR_4709 (EC 2.4.2.1, 2.4.2.4), encoded by TYMP or PNP. PMID 2301, 37803.
- AMP + PPi <-> adenine + PRPP in the cytosol. HMR_4085 (EC 2.4.2.7), encoded by APRT. PMID 6778226, 692402.
- 2-deoxy-D-ribose-1-phosphate + adenine <-> deoxyadenosine + Pi in the cytosol. HMR_4695 (EC 2.4.2.1, 2.4.2.4), encoded by TYMP or PNP. PMID 2301, 37803.
- deoxyadenosine + H2O -> deoxyinosine + NH3 in the cytosol. HMR_4694 (EC 3.5.4.4), encoded by ADA2. PMID 12381379, 4625871, 9388.
- glutamine + H2O + PRPP -> 5-phosphoribosylamine + glutamate + PPi in the cytosol. HMR_4406 (EC 2.4.2.14), encoded by PPAT. PMID 447621, 8380692.
- 5-phosphoribosylamine + ATP + glycine -> ADP + GAR + H+ + Pi in the cytosol. HMR_4799 (EC 6.3.4.13), encoded by GART. PMID 8299947.
- GMP + PPi <-> guanine + PRPP in the cytosol. HMR_4452 (EC 2.4.2.8), encoded by HPRT1. PMID 15178494, 17081813, 7402756.
- 2-deoxy-D-ribose-1-phosphate + guanine <-> deoxyguanosine + Pi in the cytosol. HMR_4603 (EC 2.4.2.1, 2.4.2.4), encoded by TYMP or PNP. PMID 2301, 37803.
- ATP + deoxyguanosine -> ADP + dGMP + H+ in the cytosol. HMR_4600 (EC 2.7.1.113), encoded by DGUOK. PMID 15748706.
- dGMP + H2O -> deoxyguanosine + Pi in the cytosol. HMR_4602 (EC 3.1.3.5), encoded by ACP3 or NT5C2 or NT5C3A or NT5C or NT5E or NT5C3B or RBAK or NT5M. PMID 11690631, 17405878, 6284244, 7999131.
- ADP + dGDP <-> ATP + dGMP in the cytosol. HMR_5353 (EC 2.7.4.8), encoded by GUK1. PMID 164875, 211390, 3024975, 4307347, 5552394.
- guanosine + Pi <-> guanine + ribose-1-phosphate in the cytosol. HMR_4651 (EC 2.4.2.15, 2.4.2.1), encoded by PNP. PMID 2301, 37803.
- Pi + xanthosine <-> ribose-1-phosphate + xanthine in the cytosol. HMR_4663 (EC 2.4.2.1), encoded by PNP. PMID 2301, 37803.
- PRPP + xanthine -> PPi + xanthosine-5-phosphate in the cytosol. HMR_4664 (EC 2.4.2.22), encoded by HPRT1.
- ATP + glutamine + H2O + xanthosine-5-phosphate -> AMP + glutamate + GMP + 2 H+ + PPi in the cytosol. HMR_4046 (EC 6.3.5.2), encoded by GMPS. PMID 3436958, 6260205, 8089153.
- ADP + GDP <-> ATP + GMP in the cytosol. HMR_4020 (EC 2.7.4.8), encoded by GUK1. PMID 8663313.
- GMP + H+ + NADPH -> IMP + NADP+ + NH3 in the cytosol. HMR_4419 (EC 1.7.1.7), encoded by GMPR2. PMID 12009299, 12669231.
- FAICAR <-> H2O + IMP in the cytosol. HMR_4038 (EC 3.5.4.10), encoded by ATIC. PMID 8567683, 9332377.
- H2O + IMP + NAD+ -> H+ + NADH + xanthosine-5-phosphate in the cytosol. HMR_4040 (EC 1.1.1.205), encoded by IMPDH1 or IMPDH2. PMID 4371273.
- ATP + NH3 + xanthosine-5-phosphate -> AMP + GMP + H+ + PPi in the cytosol. HMR_4453 (EC 6.3.4.1), encoded by GMPS. PMID 6260205, 6698284, 7559506, 7706277, 8089153.
- GMP + H2O -> guanosine + Pi in the cytosol. HMR_4449 (EC 3.1.3.5), encoded by ACP3 or NT5C2 or NT5C3A or NT5C or NT5E or NT5C3B or RBAK or NT5M. PMID 10899995.
- H2O + xanthosine-5-phosphate -> Pi + xanthosine in the cytosol. HMR_4705 (EC 3.1.3.5), encoded by ACP3 or NT5C2 or NT5C3A or NT5C or NT5E or NT5C3B or RBAK or NT5M. PMID 11690631, 17405878, 6284244, 7999131.
- aspartate + GTP + IMP -> adenylosuccinate + GDP + 2 H+ + Pi in the cytosol. HMR_4042 (EC 6.3.4.4), encoded by ADSS2 or ADSS1. PMID 1592113.
- AMP + fumarate <-> adenylosuccinate in the cytosol. HMR_4412 (EC 4.3.2.2), encoded by TNRC6B or ADSL. PMID 1872474.
- H2O + IMP -> inosine + Pi in the cytosol. HMR_4417 (EC 3.1.3.5), encoded by ACP3 or NT5C2 or NT5C3A or NT5C or NT5E or NT5C3B or RBAK or NT5M. PMID 11690631, 7999131.
- AMP + H2O -> adenosine + Pi in the extracellular. HMR_4081 (EC 3.1.3.5), encoded by ACP3 or NT5C2 or NT5C3A or NT5C or NT5E or NT5C3B or RBAK or NT5M. PMID 1550832.
- adenosine + H2O -> inosine + NH3 in the extracellular. HMR_4482 (EC 3.5.4.4), encoded by ADA2. PMID 15016824.
- AMP + H2O -> adenosine + Pi in the mitochondria. HMR_4082 (EC 3.1.3.5), encoded by ACP3 or NT5C2 or NT5C3A or NT5C or NT5E or NT5C3B or RBAK or NT5M. PMID 1550832.
- GTP -> cGMP + PPi in the cytosol. HMR_4022 (EC 4.6.1.1, 4.6.1.2), encoded by ADCY7 or ADCY3 or NPR2. PMID 11952099.
- cGMP + H2O -> GMP + H+ in the cytosol. HMR_4048 (EC 3.1.4.17, 3.1.4.35), encoded by PDE4A or PDE8A or PDE8B or PDE4D or PDE1B or IL18BP or PDE5A or PDE6D or PDE9A or PDE4B or PDE7A. PMID 14604994.
- AMP + H2O -> IMP + NH3 in the cytosol. HMR_4080 (EC 3.5.4.17, 3.5.4.6), encoded by AMPD2 or AMPD3. PMID 12482028, 7034783.
- AMP + PPi <-> adenine + PRPP in the extracellular. HMR_4086 (EC 2.4.2.7), encoded by APRT. PMID 6778226, 692402.
- GDP + H2O -> GMP + H+ + Pi in the extracellular. HMR_4134 (EC 3.6.1.5, 3.6.1.6, 3.6.1.42), encoded by ENTPD2 or ENTPD1 or CANT1 or ENTPD5 or ENTPD4 or ENTPD6. PMID 8529670.
- GMP + H2O -> guanosine + Pi in the extracellular. HMR_4450 (EC 3.1.3.5), encoded by ACP3 or NT5C2 or NT5C3A or NT5C or NT5E or NT5C3B or RBAK or NT5M. PMID 10899995.
- ADP + GDP <-> ATP + GMP in the mitochondria. HMR_4135 (EC 2.7.4.8), encoded by GUK1. PMID 8663313.
- ADP + GMP + H+ -> ATP + guanosine in the mitochondria. HMR_4451 (EC 2.7.1.73), no gene assigned.
- GTP + H2O -> GMP + H+ + PPi in the cytosol. HMR_4168 (EC 3.6.1.19, 3.6.1.8), encoded by ITPA. PMID 11278832, 4310599.
- GDP + H+ + PEP -> GTP + pyruvate in the cytosol. HMR_4171 (EC 2.7.1.40), encoded by PKM. PMID 1009117, 7154942.
- H2O + ITP -> H+ + IDP + Pi in the extracellular. HMR_4290 (EC 3.6.1.5), encoded by ENTPD1. PMID 15652174, 16752921, 17095758.
- glucose + ITP -> glucose-6-phosphate + H+ + IDP in the cytosol. HMR_4486 (EC 2.7.1.1), encoded by HK1 or HK2. PMID 16906315, 7061426, 7150652, 8717435.
- ADP + ITP <-> ATP + IDP in the cytosol. HMR_4291 (EC 2.7.4.6), encoded by NME1-NME2 or NME3 or NME4 or NME7 or NME6 or NME1 or NME2. PMID 11768308.
- fructose + ITP -> fructose-6-phosphate + H+ + IDP in the cytosol. HMR_4488 (EC 2.7.1.1), encoded by HK1 or HK2. PMID 16906315, 7061426, 7150652, 8717435.
- ITP + mannose -> H+ + IDP + mannose-6-phosphate in the cytosol. HMR_4492 (EC 2.7.1.1), encoded by HK1 or HK2. PMID 16906315, 7061426, 7150652, 8717435.
- glucosamine + ITP -> glucosamine-6-phosphate + H+ + IDP in the cytosol. HMR_4495 (EC 2.7.1.1), encoded by HK1 or HK2. PMID 16906315, 7061426, 7150652, 8717435.
- ATP + thioredoxin -> dATP + H2O + oxidized thioredoxin in the cytosol. HMR_4611 (EC 1.17.4.1), encoded by (TXN2 or TXN) and RRM2B and RRM1 and RRM2. PMID 6121703, 8074691.
- dATP + glucose -> dADP + glucose-6-phosphate + H+ in the cytosol. HMR_4487 (EC 2.7.1.1), encoded by HK1 or HK2. PMID 16906315, 7061426, 7150652, 8717435.
- dADP + H+ + PEP -> dATP + pyruvate in the cytosol. HMR_4421 (EC 2.7.1.40), encoded by PKM. PMID 1009117, 7154942.
- dATP + fructose -> dADP + fructose-6-phosphate + H+ in the cytosol. HMR_4489 (EC 2.7.1.1), encoded by HK1 or HK2. PMID 16906315, 7061426, 7150652, 8717435.
- ADP + dADP <-> ATP + dAMP in the cytosol. HMR_4480 (EC 2.7.4.11, 2.7.4.3), encoded by AK2 or ACADVL or AK6 or ACOX3 or AK1 or ACADM or AK7 or AK3 or ACAD8 or AK9 or AK4 or ACAD9. PMID 11768308.
- dAMP + H2O -> deoxyadenosine + Pi in the cytosol. HMR_4632 (EC 3.1.3.5), encoded by ACP3 or NT5C2 or NT5C3A or NT5C or NT5E or NT5C3B or RBAK or NT5M. PMID 11690631, 17405878, 6284244, 7999131.
- ADP + dATP <-> ATP + dADP in the cytosol. HMR_4044 (EC 2.7.4.6), encoded by NME1-NME2 or NME3 or NME4 or NME7 or NME6 or NME1 or NME2. PMID 11768308.
- dATP + mannose -> dADP + H+ + mannose-6-phosphate in the cytosol. HMR_4493 (EC 2.7.1.1), encoded by HK1 or HK2. PMID 16906315, 7061426, 7150652, 8717435.
- dATP + glucosamine -> dADP + glucosamine-6-phosphate + H+ in the cytosol. HMR_4496 (EC 2.7.1.1), encoded by HK1 or HK2. PMID 16906315, 7061426, 7150652, 8717435.
- ADP + thioredoxin -> dADP + H2O + oxidized thioredoxin in the cytosol. HMR_4612 (EC 1.17.4.1), encoded by (TXN2 or TXN) and RRM2B and RRM1 and RRM2. PMID 6121703, 8074691.
- GTP + thioredoxin -> dGTP + H2O + oxidized thioredoxin in the cytosol. HMR_4614 (EC 1.17.4.1), encoded by (TXN2 or TXN) and RRM2B and RRM1 and RRM2. PMID 6121703, 8074691.
- ADP + dGTP <-> ATP + dGDP in the cytosol. HMR_4570 (EC 2.7.4.6), encoded by NME1-NME2 or NME3 or NME4 or NME7 or NME6 or NME1 or NME2. PMID 11768308, 2546816, 2832402.
- dGDP + H+ + PEP -> dGTP + pyruvate in the cytosol. HMR_4573 (EC 2.7.1.40), encoded by PKM. PMID 1009117, 7154942.
- GDP + thioredoxin -> dGDP + H2O + oxidized thioredoxin in the cytosol. HMR_4615 (EC 1.17.4.1), encoded by (TXN2 or TXN) and RRM2B and RRM1 and RRM2. PMID 6121703, 8074691.
- CTP + thioredoxin -> dCTP + H2O + oxidized thioredoxin in the cytosol. HMR_4617 (EC 1.17.4.1), encoded by (TXN2 or TXN) and RRM2B and RRM1 and RRM2. PMID 6121703, 8074691.
- thioredoxin + UTP -> dUTP + H2O + oxidized thioredoxin in the cytosol. HMR_4618 (EC 1.17.4.1), encoded by (TXN2 or TXN) and RRM2B and RRM1 and RRM2. PMID 6121703, 8074691.
- CDP + thioredoxin -> dCDP + H2O + oxidized thioredoxin in the cytosol. HMR_4619 (EC 1.17.4.1), encoded by (TXN2 or TXN) and RRM2B and RRM1 and RRM2. PMID 6121703, 8074691.
- thioredoxin + UDP -> dUDP + H2O + oxidized thioredoxin in the cytosol. HMR_4621 (EC 1.17.4.1), encoded by (TXN2 or TXN) and RRM2B and RRM1 and RRM2. PMID 6121703, 8074691.
- 5-phosphoribosyl-4-carboxy-5-aminoimidazole + H+ <-> AIR + CO2 in the cytosol. HMR_4804 (EC 4.1.1.21), encoded by PAICS. PMID 4772278.
- ATP + glutamine + H2O + N-formyl-GAR -> 5-phosphoribosylformylglycinamidine + ADP + glutamate + H+ + Pi in the cytosol. HMR_4808 (EC 6.3.5.3), encoded by PFAS. PMID 6722784.
- 5-phosphoribosylformylglycinamidine + ATP -> ADP + AIR + 2 H+ + Pi in the cytosol. HMR_4802 (EC 6.3.3.1), encoded by GART. PMID 4084560.
- 5-phosphoribosyl-4-carboxy-5-aminoimidazole + aspartate + ATP -> ADP + H+ + Pi + SAICAR in the cytosol. HMR_4810 (EC 6.3.2.6), encoded by PAICS. PMID 17224163.
- AICAR + fumarate <-> SAICAR in the cytosol. HMR_4812 (EC 4.3.2.2), encoded by TNRC6B or ADSL. PMID 1872474.
- 10-formyl-THF + AICAR <-> FAICAR + THF in the cytosol. HMR_4814 (EC 2.1.2.3), encoded by ATIC. PMID 11381136.
- GTP + uridine -> GDP + H+ + UMP in the cytosol. HMR_5301 (EC 2.7.1.48), encoded by UCK1 or UCK2 or UCKL1.
- H2O2 + urate <-> alloxan + 2 H+ + urea in the cytosol. HMR_6602 (EC 1.11.1.7), encoded by PRDX6. PMID 10600166.
- H2O2 + urate <-> alloxan + 2 H+ + urea in the extracellular. HMR_6603 (EC 1.11.1.7), encoded by PRDX6. PMID 10600166.
- allantoin + H2O <-> allantoate + H+ in the cytosol. HMR_6609 (EC 3.5.2.5), no gene assigned. PMID 11342423, 8248161.
- allantoate + H2O -> urea + ureidoglycolate in the cytosol. HMR_6601 (EC 3.5.3.4), encoded by ALLC.
- ADP-ribose + H2O -> AMP + 2 H+ + ribose-5-phosphate in the cytosol. HMR_7144 (EC 3.6.1.13, 3.6.1.53), encoded by NUDT5 or ADPRM or NUDT9.
- ADP + GTP <-> ATP + GDP in the cytosol. HMR_4016 (EC 2.7.4.6), encoded by NME1-NME2 or NME3 or NME4 or NME7 or NME6 or NME1 or NME2. PMID 11768308.
- ADP + GTP <-> ATP + GDP in the mitochondria. HMR_4018 (EC 2.7.4.6), encoded by NME1-NME2 or NME3 or NME4 or NME7 or NME6 or NME1 or NME2. PMID 11768308.
- ADP + dATP -> ATP + dADP in the mitochondria. HMR_4420 (EC 2.7.4.6), encoded by NME1-NME2 or NME3 or NME4 or NME7 or NME6 or NME1 or NME2. PMID 11768308.
- ADP + dGTP -> ATP + dGDP in the mitochondria. HMR_4572 (EC 2.7.4.6), encoded by NME1-NME2 or NME3 or NME4 or NME7 or NME6 or NME1 or NME2. PMID 11768308, 2546816, 2832402.